One subsystem of Rhodosporidium toruloides-GEM_v1.3.0 (SysBioChalmers/MESBcourse), a genome-scale metabolic model of Rhodotorula toruloides NP11: 1 reaction.
The model file names no subsystems; reactions are grouped by the subsystem or pathway that their identifiers have in BiGG, VMH, KEGG or MetaCyc, so a group may be only a fragment of its pathway.

Boundary reactions, extracellular, leaves the system: ethyl acetate.

Subsystem: alginate biosynthesis II (bacterial)